Reactions with no subsystem in Klebsiella pneumoniae UHKPC04
Subsystem of AGORA2 Klebsiella pneumoniae UHKPC04, a genome-scale metabolic model of Klebsiella pneumoniae UHKPC04, version 2.01. It holds 1 reaction.

reaction | equation | compartment | EC | gene rule | PMID
bio1 | 0.0030965 10-Formyltetrahydrofolate + 0.0030965 2-Demethylmenaquinone 8 + 0.0030965 5-Methyltetrahydrofolate + 0.0030965 acyl carrier protein + 0.025011 Peptidoglycan polymer (n subunits) + 0.0030965 Adenosylcobalamin + 0.42793 L-alanine + 0.0030965 S-Adenosyl-L-methionine + 0.2467 L-arginine + 0.20083 L-asparagine + 0.20083 L-aspartate + 40.1102 ATP + 0.0030965 calcium(2+) + 0.0030965 Chloride + 0.010648 cardiolipin (tetraoctadecanoyl, n-C18:0) + 0.010648 cardiolipin (14-methyl-hexadecanoyl, anteiso-C17) + 0.010648 cardiolipin (15-methyl-hexadecanoyl, iso-C17) + 0.0030965 CoA + 0.0030965 Co2+ + 0.025011 core oligosaccharide lipid A + 0.084104 CTP + 0.0030965 Cu2+ + 0.076147 L-cysteine + 0.013745 dATP + 0.018294 dCTP + 0.018294 dGTP + DNA replication + 0.02504 dTDP-L-rhamnose + 0.013745 dTTP + 0.0030965 FAD + 0.0030965 Fe2+ + 0.0030965 Fe3+ + 0.21909 L-glutamine + 0.21909 L-glutamate + 0.50987 Glycine + 0.0030965 Reduced glutathione + 0.13541 GTP + 35.5403 H2O + 0.079264 L-histidine + 0.2418 L-isoleucine + 0.0030965 potassium + 0.02504 KDO(2)-lipid IV(A) with laurate + 0.37539 L-leucine + 0.28544 L-lysine + 0.1278 L-methionine + 0.0030965 magnesium + 0.0030965 Mn2+ + 0.0030965 Menaquinone 8 + 0.0030965 NAD+ + 0.0030965 NADP+ + 0.010648 phosphatidylethanolamine (dioctadecanoyl, n-C18:0) + 0.010648 Phosphatidylethanolamine (14-methyl-hexadecanoyl, anteiso-C17) + 0.010648 Phosphatidylethanolamine (15-methyl-hexadecanoyl, iso-C17) + 0.010648 Phosphatidylglycerol (dioctadecanoyl, n-C18:0) + 0.010648 Phosphatidylglycerol (14-methyl-hexadecanoyl, anteiso-C17) + 0.010648 Phosphatidylglycerol (15-methyl-hexadecanoyl, iso-C17) + 0.15452 L-phenylalanine + 0.0030965 Protoheme + 0.18435 L-proline + Protein biosynthesis + 0.0030965 Putrescine + 0.0030965 Pyridoxal 5-phosphate + 0.0030965 Ubiquinone-8 + 0.0030965 Riboflavin + RNA transcription + 0.17946 L-serine + 0.0030965 Siroheme + 0.0030965 sulfate + 0.0030965 Spermidine + 0.0030965 5,6,7,8-Tetrahydrofolate + 0.0030965 Thiamine diphosphate + 0.21107 L-threonine + 0.047202 L-tryptophan + 0.12068 L-tyrosine + 0.025011 Undecaprenyl diphosphate + 0.090832 UTP + 0.35223 L-valine + 0.0030965 Zinc -> 0.025011 Peptidoglycan polymer (n-1 subunits) + 40 ADP + 0.0030965 apoprotein + Produced biomass + 0.0030965 Cobinamide + 0.0030965 5,6-Dimethylbenzimidazole + 40 H+ + 39.9969 phosphate + 0.4846 Diphosphate | cytoplasm | - | - | -